filtered-Reactions.tbl (DriesClose/Validation-PaRMMoSaHN): succinate to cytochrome bo oxidase electron transfer
Organism: an organism or community that the file does not name
6 reactions and 1 gene.

- Fumarate + Menaquinol 8 → Succinate + Menaquinone 8 in the cytosol. fumarate reductase (EC 1.3.5.4), encoded by KMAKEL_16890.
- Succinate + Ubiquinone-8 → Fumarate + Ubiquinol-8 in the cytosol. fumarate reductase complex (i.e. FRD, involved in anaerobic respiration, repressed in aerobic respiration) (EC 1.3.5.1), encoded by KMAKEL_16890.
- Fumarate + 2-Demethylmenaquinol 8 → Succinate + 2-Demethylmenaquinone 8 in the cytosol. fumarate reductase (EC 1.3.5.4), encoded by KMAKEL_16890.
- Succinate + Ubiquinone-6 → Fumarate + Ubiquinol-6 in the cytosol. Succinic dehydrogenase (EC 1.3.5.1), encoded by KMAKEL_16890.
- Fumarate [cytosol] + mql7 [extracellular space] ⇌ Succinate [cytosol] + Menaquinone 7 [extracellular space]. succinate dehydrogenase (menaquinol 7:0 proton) (EC 1.3.5.4), encoded by KMAKEL_16890.
- Fumarate [cytosol] + methymenaquinol 7 [extracellular space] → Succinate [cytosol] + methylmenaquinone 7 [extracellular space]. succinate dehydrogenase (methylmenaquinol 7: 0proton) (EC 1.3.5.4), encoded by KMAKEL_16890.